One subsystem of modelKMX_Humantransferin (edkerk/pcSecYeastSpecies), a genome-scale metabolic model of an organism or community that the file does not name: 21470 reactions and 269 genes (part 25 of 97).
The model file names no subsystems; reactions are grouped by the subsystem or pathway that their identifiers have in BiGG, VMH, KEGG or MetaCyc, so a group may be only a fragment of its pathway.

3799. KLMA_50482_COPII_common_ERGLA_Ypt1p_Uso1p_bug1p_Bet3p_Bet5p_Trs20p_Trs23p_Trs31p_Trs33p COPII fusion
   H2O [cytoplasm] + GTP [cytoplasm] + KLMA 50482 COP coated [cytoplasm] -> H+ [cytoplasm] + phosphate [cytoplasm] + GDP [cytoplasm] + KLMA_50482[Golgi] [Golgi]

3800. KLMA_50506_OG_M1_ERNG_FLI_NG_Cwh41p_complex ER Glycan trimming I
   5 H2O[endoplasmic reticulum] + KLMA_50506_OG_M1_G3M9 [endoplasmic reticulum] -> 5 D-glucose[endoplasmic reticulum] + KLMA_50506_OG_M1_G2M9 [endoplasmic reticulum]

3801. KLMA_50506_OG_M1_ERNG_FLII_NG_Rot2p_complex ER Glycan trimming II
   5 H2O[endoplasmic reticulum] + KLMA_50506_OG_M1_G2M9 [endoplasmic reticulum] -> 5 D-glucose[endoplasmic reticulum] + KLMA_50506_OG_M1_G1M9 [endoplasmic reticulum]

3802. KLMA_50506_OG_M1_ERNG_FLIII_NG_Rot2p_complex ER Glycan trimming III
   5 H2O[endoplasmic reticulum] + KLMA_50506_OG_M1_G1M9 [endoplasmic reticulum] -> 5 D-glucose[endoplasmic reticulum] + KLMA_50506_OG_M1_M9 [endoplasmic reticulum]

3803. KLMA_50506_OG_M1_ERNG_FLIV_NG_Mns1p_complex ER demanosylation I
   5 H2O[endoplasmic reticulum] + KLMA_50506_OG_M1_M9 [endoplasmic reticulum] -> 5 D-mannose [endoplasmic reticulum] + KLMA_50506_OG_M1_M8 [endoplasmic reticulum]

3804. KLMA_50506_OG_M1_M8_COPII_TransM_ERGL1B_sec_Sec12p_Sar1p_Sec23p_Sec24p_Bet1p_Bos1p_complex Pre budding complex forming for soluble proteins
   H2O[endoplasmic reticulum] + GTP [endoplasmic reticulum] + KLMA_50506_OG_M1_M8 [endoplasmic reticulum] -> H+[endoplasmic reticulum] + GDP [endoplasmic reticulum] + phosphate [endoplasmic reticulum] + KLMA_50506_OG_M1_M8_COP_coated [endoplasmic reticulum]

3805. KLMA_50506_OG_M1_M8_COPII_common_ERGLA_Sec12p_Sar1p_Sec23p_Sec24p_Erv29p COPII formation
   KLMA_50506_OG_M1_M8_COP_coated [endoplasmic reticulum] -> KLMA 50506 OG M1 M8 COP coated [cytoplasm]

3806. KLMA_50506_OG_M1_M8_COPII_common_ERGLA_Ypt1p_Uso1p_bug1p_Bet3p_Bet5p_Trs20p_Trs23p_Trs31p_Trs33p COPII fusion
   H2O [cytoplasm] + GTP [cytoplasm] + KLMA 50506 OG M1 M8 COP coated [cytoplasm] -> H+ [cytoplasm] + phosphate [cytoplasm] + GDP [cytoplasm] + KLMA 50506 OG M1 M8[Golgi] [Golgi]

3807. KLMA 50506 OG M1 M9 ERAD misfold sec Kar2p complex
   22 H2O[endoplasmic reticulum] + 22 ATP [endoplasmic reticulum] + KLMA_50506_OG_M1_M9 [endoplasmic reticulum] -> 22 H+[endoplasmic reticulum] + 22 phosphate [endoplasmic reticulum] + 22 ADP [endoplasmic reticulum] + KLMA_50506_OG_M1_M9_misf [endoplasmic reticulum]

3808. KLMA_50506_OG_M1_M9_ER demanosylation_s_ERAD3A_sec_Mns1p_complex
   5 H2O[endoplasmic reticulum] + KLMA_50506_OG_M1_M9_misf_G1 [endoplasmic reticulum] -> 5 D-mannose [endoplasmic reticulum] + KLMA_50506_OG_M1_M9_misf_G2 [endoplasmic reticulum]

3809. KLMA_50506_OG_M1_M9_ERNG_FL_NG_Htm1p_Pdi1P complex ER demanosylation
   5 H2O[endoplasmic reticulum] + KLMA_50506_OG_M1_M9_misf_G2 [endoplasmic reticulum] -> 5 D-mannose [endoplasmic reticulum] + KLMA_50506_OG_M1_M9_misf_G3 [endoplasmic reticulum]

3810. KLMA 50506 OG M1 M9 cycle accumulation sec acc kar2p complex
   220 H2O[endoplasmic reticulum] + 220 ATP [endoplasmic reticulum] + KLMA_50506_OG_M1_M9_misf2 [endoplasmic reticulum] -> 220 H+[endoplasmic reticulum] + 220 phosphate [endoplasmic reticulum] + 220 ADP [endoplasmic reticulum] + KLMA_50506_OG_M1_M9_misfolding_acc [endoplasmic reticulum]

3811. KLMA 50507 ERAD misfold sec Kar2p complex
   21 H2O[endoplasmic reticulum] + 21 ATP [endoplasmic reticulum] + KLMA_50507 [endoplasmic reticulum] -> 21 H+[endoplasmic reticulum] + 21 phosphate [endoplasmic reticulum] + 21 ADP [endoplasmic reticulum] + KLMA_50507_misf [endoplasmic reticulum]

3812. KLMA_30124_GPI_the luminal part of the protein is attached to a GPI anchor via a phosphoethanolaminethe luminal part of the protein is attached to a GPI anchor via a phosphoethanolamine_GPIR_complex
   6-O-2-O-((2-aminoethyl)phosphoryl)-alpha-D-mannosyl-(1-2)-{alpha-D-mannosyl-2-O-((2-aminoethyl)phosphoryl)-(1-2)-alpha-D-mannosyl-(1-6)-2-O-((2-aminoethyl)phosphoryl)-alpha-D-mannosyl-(1-4)-alpha-D-glucosaminyl}-O-acyl-1-phosphatidyl-1D-myo-inositol [endoplasmic reticulum] + KLMA_30124 [endoplasmic reticulum] -> H2O[endoplasmic reticulum] + KLMA_30124_GPI_G1 [endoplasmic reticulum]

3813. KLMA_30124_GPI_removes the acyl chain from the inositol_Bst1p
   KLMA_30124_GPI_G1 [endoplasmic reticulum] -> palmitate [endoplasmic reticulum membrane] + KLMA_30124_GPI_G2 [endoplasmic reticulum]

3814. KLMA 50507 cycle accumulation sec acc kar2p complex
   210 H2O[endoplasmic reticulum] + 210 ATP [endoplasmic reticulum] + KLMA_50507_misf2 [endoplasmic reticulum] -> 210 H+[endoplasmic reticulum] + 210 phosphate [endoplasmic reticulum] + 210 ADP [endoplasmic reticulum] + KLMA_50507_misfolding_acc [endoplasmic reticulum]

3815. KLMA_50507_COPII_TransM_ERGL1B_sec_Sec12p_Sar1p_Sec23p_Sec24p_Bet1p_Bos1p_complex Pre budding complex forming for soluble proteins
   H2O[endoplasmic reticulum] + GTP [endoplasmic reticulum] + KLMA_50507 [endoplasmic reticulum] -> H+[endoplasmic reticulum] + GDP [endoplasmic reticulum] + phosphate [endoplasmic reticulum] + KLMA_50507_COP_coated [endoplasmic reticulum]

3816. KLMA_50507_COPII_common_ERGLA_Sec12p_Sar1p_Sec23p_Sec24p_Erv29p COPII formation
   KLMA_50507_COP_coated [endoplasmic reticulum] -> KLMA 50507 COP coated [cytoplasm]

3817. KLMA_50507_COPII_common_ERGLA_Ypt1p_Uso1p_bug1p_Bet3p_Bet5p_Trs20p_Trs23p_Trs31p_Trs33p COPII fusion
   H2O [cytoplasm] + GTP [cytoplasm] + KLMA 50507 COP coated [cytoplasm] -> H+ [cytoplasm] + phosphate [cytoplasm] + GDP [cytoplasm] + KLMA_50507[Golgi] [Golgi]

3818. KLMA 50550 ERAD misfold sec Kar2p complex
   4 H2O[endoplasmic reticulum] + 4 ATP [endoplasmic reticulum] + KLMA_50550 [endoplasmic reticulum] -> 4 H+[endoplasmic reticulum] + 4 phosphate [endoplasmic reticulum] + 4 ADP [endoplasmic reticulum] + KLMA_50550_misf [endoplasmic reticulum]

3819. KLMA 50550 cycle accumulation sec acc kar2p complex
   40 H2O[endoplasmic reticulum] + 40 ATP [endoplasmic reticulum] + KLMA_50550_misf2 [endoplasmic reticulum] -> 40 H+[endoplasmic reticulum] + 40 phosphate [endoplasmic reticulum] + 40 ADP [endoplasmic reticulum] + KLMA_50550_misfolding_acc [endoplasmic reticulum]

3820. KLMA_50550_COPII_TransM_ERGL1B_sec_Sec12p_Sar1p_Sec23p_Sec24p_Bet1p_Bos1p_complex Pre budding complex forming for soluble proteins
   H2O[endoplasmic reticulum] + GTP [endoplasmic reticulum] + KLMA_50550 [endoplasmic reticulum] -> H+[endoplasmic reticulum] + GDP [endoplasmic reticulum] + phosphate [endoplasmic reticulum] + KLMA_50550_COP_coated [endoplasmic reticulum]

3821. KLMA_50550_COPII_common_ERGLA_Sec12p_Sar1p_Sec23p_Sec24p_Erv29p COPII formation
   KLMA_50550_COP_coated [endoplasmic reticulum] -> KLMA 50550 COP coated [cytoplasm]

3822. KLMA_50550_COPII_common_ERGLA_Ypt1p_Uso1p_bug1p_Bet3p_Bet5p_Trs20p_Trs23p_Trs31p_Trs33p COPII fusion
   H2O [cytoplasm] + GTP [cytoplasm] + KLMA 50550 COP coated [cytoplasm] -> H+ [cytoplasm] + phosphate [cytoplasm] + GDP [cytoplasm] + KLMA_50550[Golgi] [Golgi]

3823. KLMA_50573_ERNG_FLI_NG_Cwh41p_complex ER Glycan trimming I
   2 H2O[endoplasmic reticulum] + KLMA_50573_G3M9 [endoplasmic reticulum] -> 2 D-glucose[endoplasmic reticulum] + KLMA_50573_G2M9 [endoplasmic reticulum]

3824. KLMA_50573_ERNG_FLII_NG_Rot2p_complex ER Glycan trimming II
   2 H2O[endoplasmic reticulum] + KLMA_50573_G2M9 [endoplasmic reticulum] -> 2 D-glucose[endoplasmic reticulum] + KLMA_50573_G1M9 [endoplasmic reticulum]

3825. KLMA_50573_ERNG_FLIII_NG_Rot2p_complex ER Glycan trimming III
   2 H2O[endoplasmic reticulum] + KLMA_50573_G1M9 [endoplasmic reticulum] -> 2 D-glucose[endoplasmic reticulum] + KLMA_50573_M9 [endoplasmic reticulum]

3826. KLMA_50573_ERNG_FLIV_NG_Mns1p_complex ER demanosylation I
   2 H2O[endoplasmic reticulum] + KLMA_50573_M9 [endoplasmic reticulum] -> 2 D-mannose [endoplasmic reticulum] + KLMA_50573_M8 [endoplasmic reticulum]

3827. KLMA_50573_M8_COPII_TransM_ERGL1B_sec_Sec12p_Sar1p_Sec23p_Sec24p_Bet1p_Bos1p_complex Pre budding complex forming for soluble proteins
   H2O[endoplasmic reticulum] + GTP [endoplasmic reticulum] + KLMA_50573_M8 [endoplasmic reticulum] -> H+[endoplasmic reticulum] + GDP [endoplasmic reticulum] + phosphate [endoplasmic reticulum] + KLMA_50573_M8_COP_coated [endoplasmic reticulum]

3828. KLMA_50573_M8_COPII_common_ERGLA_Sec12p_Sar1p_Sec23p_Sec24p_Erv29p COPII formation
   KLMA_50573_M8_COP_coated [endoplasmic reticulum] -> KLMA 50573 M8 COP coated [cytoplasm]

3829. KLMA_50573_M8_COPII_common_ERGLA_Ypt1p_Uso1p_bug1p_Bet3p_Bet5p_Trs20p_Trs23p_Trs31p_Trs33p COPII fusion
   H2O [cytoplasm] + GTP [cytoplasm] + KLMA 50573 M8 COP coated [cytoplasm] -> H+ [cytoplasm] + phosphate [cytoplasm] + GDP [cytoplasm] + KLMA 50573 M8[Golgi] [Golgi]

3830. KLMA 50573 M9 ERAD misfold sec Kar2p complex
   8 H2O[endoplasmic reticulum] + 8 ATP [endoplasmic reticulum] + KLMA_50573_M9 [endoplasmic reticulum] -> 8 H+[endoplasmic reticulum] + 8 phosphate [endoplasmic reticulum] + 8 ADP [endoplasmic reticulum] + KLMA_50573_M9_misf [endoplasmic reticulum]

3831. KLMA_50573_M9_ER demanosylation_s_ERAD3A_sec_Mns1p_complex
   2 H2O[endoplasmic reticulum] + KLMA_50573_M9_misf_G1 [endoplasmic reticulum] -> 2 D-mannose [endoplasmic reticulum] + KLMA_50573_M9_misf_G2 [endoplasmic reticulum]

3832. KLMA_50573_M9_ERNG_FL_NG_Htm1p_Pdi1P complex ER demanosylation
   2 H2O[endoplasmic reticulum] + KLMA_50573_M9_misf_G2 [endoplasmic reticulum] -> 2 D-mannose [endoplasmic reticulum] + KLMA_50573_M9_misf_G3 [endoplasmic reticulum]

3833. KLMA 50573 M9 cycle accumulation sec acc kar2p complex
   80 H2O[endoplasmic reticulum] + 80 ATP [endoplasmic reticulum] + KLMA_50573_M9_misf2 [endoplasmic reticulum] -> 80 H+[endoplasmic reticulum] + 80 phosphate [endoplasmic reticulum] + 80 ADP [endoplasmic reticulum] + KLMA_50573_M9_misfolding_acc [endoplasmic reticulum]

3834. KLMA 50578 ERAD misfold sec Kar2p complex
   8 H2O[endoplasmic reticulum] + 8 ATP [endoplasmic reticulum] + KLMA_50578 [endoplasmic reticulum] -> 8 H+[endoplasmic reticulum] + 8 phosphate [endoplasmic reticulum] + 8 ADP [endoplasmic reticulum] + KLMA_50578_misf [endoplasmic reticulum]

3835. KLMA 50578 cycle accumulation sec acc kar2p complex
   80 H2O[endoplasmic reticulum] + 80 ATP [endoplasmic reticulum] + KLMA_50578_misf2 [endoplasmic reticulum] -> 80 H+[endoplasmic reticulum] + 80 phosphate [endoplasmic reticulum] + 80 ADP [endoplasmic reticulum] + KLMA_50578_misfolding_acc [endoplasmic reticulum]

3836. KLMA_50578_s_COPII_normal_ERGL1A_sec_Sec12p_Sar1p_Sec23p_Sec24p_Erv29p_Bet1p_Bos1p_complex Pre budding complex forming for soluble proteins
   H2O[endoplasmic reticulum] + GTP [endoplasmic reticulum] + KLMA_50578 [endoplasmic reticulum] -> H+[endoplasmic reticulum] + GDP [endoplasmic reticulum] + phosphate [endoplasmic reticulum] + KLMA_50578_COP_coated [endoplasmic reticulum]

3837. KLMA_50578_COPII_common_ERGLA_Sec12p_Sar1p_Sec23p_Sec24p_Erv29p COPII formation
   KLMA_50578_COP_coated [endoplasmic reticulum] -> KLMA 50578 COP coated [cytoplasm]

3838. KLMA_50578_COPII_common_ERGLA_Ypt1p_Uso1p_bug1p_Bet3p_Bet5p_Trs20p_Trs23p_Trs31p_Trs33p COPII fusion
   H2O [cytoplasm] + GTP [cytoplasm] + KLMA 50578 COP coated [cytoplasm] -> H+ [cytoplasm] + phosphate [cytoplasm] + GDP [cytoplasm] + KLMA_50578[Golgi] [Golgi]

3839. KLMA 50597 ERAD misfold sec Kar2p complex
   H2O[endoplasmic reticulum] + ATP [endoplasmic reticulum] + KLMA_50597 [endoplasmic reticulum] -> H+[endoplasmic reticulum] + phosphate [endoplasmic reticulum] + ADP [endoplasmic reticulum] + KLMA_50597_misf [endoplasmic reticulum]

3840. KLMA 50597 cycle accumulation sec acc kar2p complex
   10 H2O[endoplasmic reticulum] + 10 ATP [endoplasmic reticulum] + KLMA_50597_misf2 [endoplasmic reticulum] -> 10 H+[endoplasmic reticulum] + 10 phosphate [endoplasmic reticulum] + 10 ADP [endoplasmic reticulum] + KLMA_50597_misfolding_acc [endoplasmic reticulum]

3841. KLMA_50597_COPII_TransM_ERGL1B_sec_Sec12p_Sar1p_Sec23p_Sec24p_Bet1p_Bos1p_complex Pre budding complex forming for soluble proteins
   H2O[endoplasmic reticulum] + GTP [endoplasmic reticulum] + KLMA_50597 [endoplasmic reticulum] -> H+[endoplasmic reticulum] + GDP [endoplasmic reticulum] + phosphate [endoplasmic reticulum] + KLMA_50597_COP_coated [endoplasmic reticulum]

3842. KLMA_50597_COPII_common_ERGLA_Sec12p_Sar1p_Sec23p_Sec24p_Erv29p COPII formation
   KLMA_50597_COP_coated [endoplasmic reticulum] -> KLMA 50597 COP coated [cytoplasm]

3843. KLMA_50597_COPII_common_ERGLA_Ypt1p_Uso1p_bug1p_Bet3p_Bet5p_Trs20p_Trs23p_Trs31p_Trs33p COPII fusion
   H2O [cytoplasm] + GTP [cytoplasm] + KLMA 50597 COP coated [cytoplasm] -> H+ [cytoplasm] + phosphate [cytoplasm] + GDP [cytoplasm] + KLMA_50597[Golgi] [Golgi]

3844. KLMA_50609_ERNG_FLI_NG_Cwh41p_complex ER Glycan trimming I
   3 H2O[endoplasmic reticulum] + KLMA_50609_G3M9 [endoplasmic reticulum] -> 3 D-glucose[endoplasmic reticulum] + KLMA_50609_G2M9 [endoplasmic reticulum]

3845. KLMA_50609_ERNG_FLII_NG_Rot2p_complex ER Glycan trimming II
   3 H2O[endoplasmic reticulum] + KLMA_50609_G2M9 [endoplasmic reticulum] -> 3 D-glucose[endoplasmic reticulum] + KLMA_50609_G1M9 [endoplasmic reticulum]

3846. KLMA_50609_ERNG_FLIII_NG_Rot2p_complex ER Glycan trimming III
   3 H2O[endoplasmic reticulum] + KLMA_50609_G1M9 [endoplasmic reticulum] -> 3 D-glucose[endoplasmic reticulum] + KLMA_50609_M9 [endoplasmic reticulum]

3847. KLMA_50609_ERNG_FLIV_NG_Mns1p_complex ER demanosylation I
   3 H2O[endoplasmic reticulum] + KLMA_50609_M9 [endoplasmic reticulum] -> 3 D-mannose [endoplasmic reticulum] + KLMA_50609_M8 [endoplasmic reticulum]

3848. KLMA_50609_M8_COPII_TransM_ERGL1B_sec_Sec12p_Sar1p_Sec23p_Sec24p_Bet1p_Bos1p_complex Pre budding complex forming for soluble proteins
   H2O[endoplasmic reticulum] + GTP [endoplasmic reticulum] + KLMA_50609_M8 [endoplasmic reticulum] -> H+[endoplasmic reticulum] + GDP [endoplasmic reticulum] + phosphate [endoplasmic reticulum] + KLMA_50609_M8_COP_coated [endoplasmic reticulum]

3849. KLMA_50609_M8_COPII_common_ERGLA_Sec12p_Sar1p_Sec23p_Sec24p_Erv29p COPII formation
   KLMA_50609_M8_COP_coated [endoplasmic reticulum] -> KLMA 50609 M8 COP coated [cytoplasm]

3850. KLMA_50609_M8_COPII_common_ERGLA_Ypt1p_Uso1p_bug1p_Bet3p_Bet5p_Trs20p_Trs23p_Trs31p_Trs33p COPII fusion
   H2O [cytoplasm] + GTP [cytoplasm] + KLMA 50609 M8 COP coated [cytoplasm] -> H+ [cytoplasm] + phosphate [cytoplasm] + GDP [cytoplasm] + KLMA 50609 M8[Golgi] [Golgi]

3851. KLMA 50609 M9 ERAD misfold sec Kar2p complex
   14 H2O[endoplasmic reticulum] + 14 ATP [endoplasmic reticulum] + KLMA_50609_M9 [endoplasmic reticulum] -> 14 H+[endoplasmic reticulum] + 14 phosphate [endoplasmic reticulum] + 14 ADP [endoplasmic reticulum] + KLMA_50609_M9_misf [endoplasmic reticulum]

3852. KLMA_50609_M9_ER demanosylation_s_ERAD3A_sec_Mns1p_complex
   3 H2O[endoplasmic reticulum] + KLMA_50609_M9_misf_G1 [endoplasmic reticulum] -> 3 D-mannose [endoplasmic reticulum] + KLMA_50609_M9_misf_G2 [endoplasmic reticulum]

3853. KLMA_50609_M9_ERNG_FL_NG_Htm1p_Pdi1P complex ER demanosylation
   3 H2O[endoplasmic reticulum] + KLMA_50609_M9_misf_G2 [endoplasmic reticulum] -> 3 D-mannose [endoplasmic reticulum] + KLMA_50609_M9_misf_G3 [endoplasmic reticulum]

3854. KLMA 50609 M9 cycle accumulation sec acc kar2p complex
   140 H2O[endoplasmic reticulum] + 140 ATP [endoplasmic reticulum] + KLMA_50609_M9_misf2 [endoplasmic reticulum] -> 140 H+[endoplasmic reticulum] + 140 phosphate [endoplasmic reticulum] + 140 ADP [endoplasmic reticulum] + KLMA_50609_M9_misfolding_acc [endoplasmic reticulum]

3855. KLMA 50625 ERAD misfold sec Kar2p complex
   14 H2O[endoplasmic reticulum] + 14 ATP [endoplasmic reticulum] + KLMA_50625 [endoplasmic reticulum] -> 14 H+[endoplasmic reticulum] + 14 phosphate [endoplasmic reticulum] + 14 ADP [endoplasmic reticulum] + KLMA_50625_misf [endoplasmic reticulum]

3856. KLMA 50625 cycle accumulation sec acc kar2p complex
   140 H2O[endoplasmic reticulum] + 140 ATP [endoplasmic reticulum] + KLMA_50625_misf2 [endoplasmic reticulum] -> 140 H+[endoplasmic reticulum] + 140 phosphate [endoplasmic reticulum] + 140 ADP [endoplasmic reticulum] + KLMA_50625_misfolding_acc [endoplasmic reticulum]

3857. KLMA_50625_COPII_TransM_ERGL1B_sec_Sec12p_Sar1p_Sec23p_Sec24p_Bet1p_Bos1p_complex Pre budding complex forming for soluble proteins
   H2O[endoplasmic reticulum] + GTP [endoplasmic reticulum] + KLMA_50625 [endoplasmic reticulum] -> H+[endoplasmic reticulum] + GDP [endoplasmic reticulum] + phosphate [endoplasmic reticulum] + KLMA_50625_COP_coated [endoplasmic reticulum]

3858. KLMA_50625_COPII_common_ERGLA_Sec12p_Sar1p_Sec23p_Sec24p_Erv29p COPII formation
   KLMA_50625_COP_coated [endoplasmic reticulum] -> KLMA 50625 COP coated [cytoplasm]

3859. KLMA_50625_COPII_common_ERGLA_Ypt1p_Uso1p_bug1p_Bet3p_Bet5p_Trs20p_Trs23p_Trs31p_Trs33p COPII fusion
   H2O [cytoplasm] + GTP [cytoplasm] + KLMA 50625 COP coated [cytoplasm] -> H+ [cytoplasm] + phosphate [cytoplasm] + GDP [cytoplasm] + KLMA_50625[Golgi] [Golgi]

3860. KLMA_50637_GPI_removal of the unsaturated acyl chain at the sn-2 position of diacylglycerol to form lyso-GPI_Per1p
   H2O[endoplasmic reticulum] + KLMA_50637_GPI_G2 [endoplasmic reticulum] -> oleate [endoplasmic reticulum] + KLMA_50637_GPI_G3 [endoplasmic reticulum]

3861. KLMA_50637_GPI_G6_M9_ER demanosylation_s_ERAD3A_sec_Mns1p_complex
   2 H2O[endoplasmic reticulum] + KLMA_50637_GPI_G6_M9_misf_G1 [endoplasmic reticulum] -> 2 D-mannose [endoplasmic reticulum] + KLMA_50637_GPI_G6_M9_misf_G2 [endoplasmic reticulum]

3862. KLMA_50637_GPI_G6_M9_ERNG_FL_NG_Htm1p_Pdi1P complex ER demanosylation
   2 H2O[endoplasmic reticulum] + KLMA_50637_GPI_G6_M9_misf_G2 [endoplasmic reticulum] -> 2 D-mannose [endoplasmic reticulum] + KLMA_50637_GPI_G6_M9_misf_G3 [endoplasmic reticulum]

3863. KLMA 50637 GPI G6 M9 GPImisfoldII
   H2O[endoplasmic reticulum] + KLMA_50637_GPI_G6_M9_misf_G3 [endoplasmic reticulum] -> 6-O-2-O-alpha-D-mannosyl-(1-2)-{alpha-D-mannosyl-2-O-((2-aminoethyl)phosphoryl)-(1-2)-alpha-D-mannosyl-(1-6)-2-O-((2-aminoethyl)phosphoryl)-alpha-D-mannosyl-(1-4)-alpha-D-glucosaminyl}-O-inositol-P-ceramide C (C26) [endoplasmic reticulum] + KLMA_50637_GPI_G6_M9_misf_G4 [endoplasmic reticulum]

3864. KLMA 50637 GPI G6 M9 cycle accumulation sec acc kar2p complex
   140 H2O[endoplasmic reticulum] + 140 ATP [endoplasmic reticulum] + KLMA_50637_GPI_G6_M9_misf2 [endoplasmic reticulum] -> 140 H+[endoplasmic reticulum] + 140 phosphate [endoplasmic reticulum] + 140 ADP [endoplasmic reticulum] + KLMA_50637_GPI_G6_M9_misfolding_acc [endoplasmic reticulum]

3865. KLMA_60002_ERNG_FLI_NG_Cwh41p_complex ER Glycan trimming I
   H2O[endoplasmic reticulum] + KLMA_60002_G3M9 [endoplasmic reticulum] -> D-glucose[endoplasmic reticulum] + KLMA_60002_G2M9 [endoplasmic reticulum]

3866. KLMA_60002_ERNG_FLII_NG_Rot2p_complex ER Glycan trimming II
   H2O[endoplasmic reticulum] + KLMA_60002_G2M9 [endoplasmic reticulum] -> D-glucose[endoplasmic reticulum] + KLMA_60002_G1M9 [endoplasmic reticulum]

3867. KLMA_60002_ERNG_FLIII_NG_Rot2p_complex ER Glycan trimming III
   H2O[endoplasmic reticulum] + KLMA_60002_G1M9 [endoplasmic reticulum] -> D-glucose[endoplasmic reticulum] + KLMA_60002_M9 [endoplasmic reticulum]

3868. KLMA_60002_ERNG_FLIV_NG_Mns1p_complex ER demanosylation I
   H2O[endoplasmic reticulum] + KLMA_60002_M9 [endoplasmic reticulum] -> D-mannose [endoplasmic reticulum] + KLMA_60002_M8 [endoplasmic reticulum]

3869. KLMA_60002_M8_s_COPII_normal_ERGL1A_sec_Sec12p_Sar1p_Sec23p_Sec24p_Erv29p_Bet1p_Bos1p_complex Pre budding complex forming for soluble proteins
   H2O[endoplasmic reticulum] + GTP [endoplasmic reticulum] + KLMA_60002_M8 [endoplasmic reticulum] -> H+[endoplasmic reticulum] + GDP [endoplasmic reticulum] + phosphate [endoplasmic reticulum] + KLMA_60002_M8_COP_coated [endoplasmic reticulum]

3870. KLMA_60002_M8_COPII_common_ERGLA_Sec12p_Sar1p_Sec23p_Sec24p_Erv29p COPII formation
   KLMA_60002_M8_COP_coated [endoplasmic reticulum] -> KLMA 60002 M8 COP coated [cytoplasm]

3871. KLMA_60002_M8_COPII_common_ERGLA_Ypt1p_Uso1p_bug1p_Bet3p_Bet5p_Trs20p_Trs23p_Trs31p_Trs33p COPII fusion
   H2O [cytoplasm] + GTP [cytoplasm] + KLMA 60002 M8 COP coated [cytoplasm] -> H+ [cytoplasm] + phosphate [cytoplasm] + GDP [cytoplasm] + KLMA 60002 M8[Golgi] [Golgi]

3872. KLMA 60002 M9 ERAD misfold sec Kar2p complex
   13 H2O[endoplasmic reticulum] + 13 ATP [endoplasmic reticulum] + KLMA_60002_M9 [endoplasmic reticulum] -> 13 H+[endoplasmic reticulum] + 13 phosphate [endoplasmic reticulum] + 13 ADP [endoplasmic reticulum] + KLMA_60002_M9_misf [endoplasmic reticulum]

3873. KLMA_60002_M9_ER demanosylation_s_ERAD3A_sec_Mns1p_complex
   H2O[endoplasmic reticulum] + KLMA_60002_M9_misf_G1 [endoplasmic reticulum] -> D-mannose [endoplasmic reticulum] + KLMA_60002_M9_misf_G2 [endoplasmic reticulum]

3874. KLMA_60002_M9_ERNG_FL_NG_Htm1p_Pdi1P complex ER demanosylation
   H2O[endoplasmic reticulum] + KLMA_60002_M9_misf_G2 [endoplasmic reticulum] -> D-mannose [endoplasmic reticulum] + KLMA_60002_M9_misf_G3 [endoplasmic reticulum]

3875. KLMA 60002 M9 cycle accumulation sec acc kar2p complex
   130 H2O[endoplasmic reticulum] + 130 ATP [endoplasmic reticulum] + KLMA_60002_M9_misf2 [endoplasmic reticulum] -> 130 H+[endoplasmic reticulum] + 130 phosphate [endoplasmic reticulum] + 130 ADP [endoplasmic reticulum] + KLMA_60002_M9_misfolding_acc [endoplasmic reticulum]

3876. KLMA_60009_ERNG_FLI_NG_Cwh41p_complex ER Glycan trimming I
   2 H2O[endoplasmic reticulum] + KLMA_60009_G3M9 [endoplasmic reticulum] -> 2 D-glucose[endoplasmic reticulum] + KLMA_60009_G2M9 [endoplasmic reticulum]

3877. KLMA_60009_ERNG_FLII_NG_Rot2p_complex ER Glycan trimming II
   2 H2O[endoplasmic reticulum] + KLMA_60009_G2M9 [endoplasmic reticulum] -> 2 D-glucose[endoplasmic reticulum] + KLMA_60009_G1M9 [endoplasmic reticulum]

3878. KLMA_60009_ERNG_FLIII_NG_Rot2p_complex ER Glycan trimming III
   2 H2O[endoplasmic reticulum] + KLMA_60009_G1M9 [endoplasmic reticulum] -> 2 D-glucose[endoplasmic reticulum] + KLMA_60009_M9 [endoplasmic reticulum]

3879. KLMA_60009_ERNG_FLIV_NG_Mns1p_complex ER demanosylation I
   2 H2O[endoplasmic reticulum] + KLMA_60009_M9 [endoplasmic reticulum] -> 2 D-mannose [endoplasmic reticulum] + KLMA_60009_M8 [endoplasmic reticulum]

3880. KLMA_60009_M8_COPII_TransM_ERGL1B_sec_Sec12p_Sar1p_Sec23p_Sec24p_Bet1p_Bos1p_complex Pre budding complex forming for soluble proteins
   H2O[endoplasmic reticulum] + GTP [endoplasmic reticulum] + KLMA_60009_M8 [endoplasmic reticulum] -> H+[endoplasmic reticulum] + GDP [endoplasmic reticulum] + phosphate [endoplasmic reticulum] + KLMA_60009_M8_COP_coated [endoplasmic reticulum]

3881. KLMA_60009_M8_COPII_common_ERGLA_Sec12p_Sar1p_Sec23p_Sec24p_Erv29p COPII formation
   KLMA_60009_M8_COP_coated [endoplasmic reticulum] -> KLMA 60009 M8 COP coated [cytoplasm]

3882. KLMA_60009_M8_COPII_common_ERGLA_Ypt1p_Uso1p_bug1p_Bet3p_Bet5p_Trs20p_Trs23p_Trs31p_Trs33p COPII fusion
   H2O [cytoplasm] + GTP [cytoplasm] + KLMA 60009 M8 COP coated [cytoplasm] -> H+ [cytoplasm] + phosphate [cytoplasm] + GDP [cytoplasm] + KLMA 60009 M8[Golgi] [Golgi]

3883. KLMA 60009 M9 ERAD misfold sec Kar2p complex
   15 H2O[endoplasmic reticulum] + 15 ATP [endoplasmic reticulum] + KLMA_60009_M9 [endoplasmic reticulum] -> 15 H+[endoplasmic reticulum] + 15 phosphate [endoplasmic reticulum] + 15 ADP [endoplasmic reticulum] + KLMA_60009_M9_misf [endoplasmic reticulum]

3884. KLMA_30164_GPI_the luminal part of the protein is attached to a GPI anchor via a phosphoethanolaminethe luminal part of the protein is attached to a GPI anchor via a phosphoethanolamine_GPIR_complex
   6-O-2-O-((2-aminoethyl)phosphoryl)-alpha-D-mannosyl-(1-2)-{alpha-D-mannosyl-2-O-((2-aminoethyl)phosphoryl)-(1-2)-alpha-D-mannosyl-(1-6)-2-O-((2-aminoethyl)phosphoryl)-alpha-D-mannosyl-(1-4)-alpha-D-glucosaminyl}-O-acyl-1-phosphatidyl-1D-myo-inositol [endoplasmic reticulum] + KLMA_30164 [endoplasmic reticulum] -> H2O[endoplasmic reticulum] + KLMA_30164_GPI_G1 [endoplasmic reticulum]

3885. KLMA_30164_GPI_removes the acyl chain from the inositol_Bst1p
   KLMA_30164_GPI_G1 [endoplasmic reticulum] -> palmitate [endoplasmic reticulum membrane] + KLMA_30164_GPI_G2 [endoplasmic reticulum]

3886. KLMA_60009_M9_ER demanosylation_s_ERAD3A_sec_Mns1p_complex
   2 H2O[endoplasmic reticulum] + KLMA_60009_M9_misf_G1 [endoplasmic reticulum] -> 2 D-mannose [endoplasmic reticulum] + KLMA_60009_M9_misf_G2 [endoplasmic reticulum]

3887. KLMA_60009_M9_ERNG_FL_NG_Htm1p_Pdi1P complex ER demanosylation
   2 H2O[endoplasmic reticulum] + KLMA_60009_M9_misf_G2 [endoplasmic reticulum] -> 2 D-mannose [endoplasmic reticulum] + KLMA_60009_M9_misf_G3 [endoplasmic reticulum]

3888. KLMA 60009 M9 cycle accumulation sec acc kar2p complex
   150 H2O[endoplasmic reticulum] + 150 ATP [endoplasmic reticulum] + KLMA_60009_M9_misf2 [endoplasmic reticulum] -> 150 H+[endoplasmic reticulum] + 150 phosphate [endoplasmic reticulum] + 150 ADP [endoplasmic reticulum] + KLMA_60009_M9_misfolding_acc [endoplasmic reticulum]

3889. KLMA_60036_ERNG_FLI_NG_Cwh41p_complex ER Glycan trimming I
   10 H2O[endoplasmic reticulum] + KLMA_60036_G3M9 [endoplasmic reticulum] -> 10 D-glucose[endoplasmic reticulum] + KLMA_60036_G2M9 [endoplasmic reticulum]

3890. KLMA_60036_ERNG_FLII_NG_Rot2p_complex ER Glycan trimming II
   10 H2O[endoplasmic reticulum] + KLMA_60036_G2M9 [endoplasmic reticulum] -> 10 D-glucose[endoplasmic reticulum] + KLMA_60036_G1M9 [endoplasmic reticulum]

3891. KLMA_60036_ERNG_FLIII_NG_Rot2p_complex ER Glycan trimming III
   10 H2O[endoplasmic reticulum] + KLMA_60036_G1M9 [endoplasmic reticulum] -> 10 D-glucose[endoplasmic reticulum] + KLMA_60036_M9 [endoplasmic reticulum]

3892. KLMA_60036_ERNG_FLIV_NG_Mns1p_complex ER demanosylation I
   10 H2O[endoplasmic reticulum] + KLMA_60036_M9 [endoplasmic reticulum] -> 10 D-mannose [endoplasmic reticulum] + KLMA_60036_M8 [endoplasmic reticulum]

3893. KLMA_60036_M8_COPII_TransM_ERGL1B_sec_Sec12p_Sar1p_Sec23p_Sec24p_Bet1p_Bos1p_complex Pre budding complex forming for soluble proteins
   H2O[endoplasmic reticulum] + GTP [endoplasmic reticulum] + KLMA_60036_M8 [endoplasmic reticulum] -> H+[endoplasmic reticulum] + GDP [endoplasmic reticulum] + phosphate [endoplasmic reticulum] + KLMA_60036_M8_COP_coated [endoplasmic reticulum]

3894. KLMA_60036_M8_COPII_common_ERGLA_Sec12p_Sar1p_Sec23p_Sec24p_Erv29p COPII formation
   KLMA_60036_M8_COP_coated [endoplasmic reticulum] -> KLMA 60036 M8 COP coated [cytoplasm]

3895. KLMA_60036_M8_COPII_common_ERGLA_Ypt1p_Uso1p_bug1p_Bet3p_Bet5p_Trs20p_Trs23p_Trs31p_Trs33p COPII fusion
   H2O [cytoplasm] + GTP [cytoplasm] + KLMA 60036 M8 COP coated [cytoplasm] -> H+ [cytoplasm] + phosphate [cytoplasm] + GDP [cytoplasm] + KLMA 60036 M8[Golgi] [Golgi]

3896. KLMA 60036 M9 ERAD misfold sec Kar2p complex
   26 H2O[endoplasmic reticulum] + 26 ATP [endoplasmic reticulum] + KLMA_60036_M9 [endoplasmic reticulum] -> 26 H+[endoplasmic reticulum] + 26 phosphate [endoplasmic reticulum] + 26 ADP [endoplasmic reticulum] + KLMA_60036_M9_misf [endoplasmic reticulum]

3897. KLMA_60036_M9_ER demanosylation_s_ERAD3A_sec_Mns1p_complex
   10 H2O[endoplasmic reticulum] + KLMA_60036_M9_misf_G1 [endoplasmic reticulum] -> 10 D-mannose [endoplasmic reticulum] + KLMA_60036_M9_misf_G2 [endoplasmic reticulum]

3898. KLMA_60036_M9_ERNG_FL_NG_Htm1p_Pdi1P complex ER demanosylation
   10 H2O[endoplasmic reticulum] + KLMA_60036_M9_misf_G2 [endoplasmic reticulum] -> 10 D-mannose [endoplasmic reticulum] + KLMA_60036_M9_misf_G3 [endoplasmic reticulum]

3899. KLMA 60036 M9 cycle accumulation sec acc kar2p complex
   260 H2O[endoplasmic reticulum] + 260 ATP [endoplasmic reticulum] + KLMA_60036_M9_misf2 [endoplasmic reticulum] -> 260 H+[endoplasmic reticulum] + 260 phosphate [endoplasmic reticulum] + 260 ADP [endoplasmic reticulum] + KLMA_60036_M9_misfolding_acc [endoplasmic reticulum]

3900. KLMA_60037_GPI_removal of the unsaturated acyl chain at the sn-2 position of diacylglycerol to form lyso-GPI_Per1p
   H2O[endoplasmic reticulum] + KLMA_60037_GPI_G2 [endoplasmic reticulum] -> oleate [endoplasmic reticulum] + KLMA_60037_GPI_G3 [endoplasmic reticulum]

3901. KLMA_60037_GPI_G6_M9_ER demanosylation_s_ERAD3A_sec_Mns1p_complex
   7 H2O[endoplasmic reticulum] + KLMA_60037_GPI_G6_M9_misf_G1 [endoplasmic reticulum] -> 7 D-mannose [endoplasmic reticulum] + KLMA_60037_GPI_G6_M9_misf_G2 [endoplasmic reticulum]

3902. KLMA_60037_GPI_G6_M9_ERNG_FL_NG_Htm1p_Pdi1P complex ER demanosylation
   7 H2O[endoplasmic reticulum] + KLMA_60037_GPI_G6_M9_misf_G2 [endoplasmic reticulum] -> 7 D-mannose [endoplasmic reticulum] + KLMA_60037_GPI_G6_M9_misf_G3 [endoplasmic reticulum]

3903. KLMA 60037 GPI G6 M9 GPImisfoldII
   H2O[endoplasmic reticulum] + KLMA_60037_GPI_G6_M9_misf_G3 [endoplasmic reticulum] -> 6-O-2-O-alpha-D-mannosyl-(1-2)-{alpha-D-mannosyl-2-O-((2-aminoethyl)phosphoryl)-(1-2)-alpha-D-mannosyl-(1-6)-2-O-((2-aminoethyl)phosphoryl)-alpha-D-mannosyl-(1-4)-alpha-D-glucosaminyl}-O-inositol-P-ceramide C (C26) [endoplasmic reticulum] + KLMA_60037_GPI_G6_M9_misf_G4 [endoplasmic reticulum]

3904. KLMA 60037 GPI G6 M9 cycle accumulation sec acc kar2p complex
   560 H2O[endoplasmic reticulum] + 560 ATP [endoplasmic reticulum] + KLMA_60037_GPI_G6_M9_misf2 [endoplasmic reticulum] -> 560 H+[endoplasmic reticulum] + 560 phosphate [endoplasmic reticulum] + 560 ADP [endoplasmic reticulum] + KLMA_60037_GPI_G6_M9_misfolding_acc [endoplasmic reticulum]

3905. KLMA_60040_ERNG_FLI_NG_Cwh41p_complex ER Glycan trimming I
   H2O[endoplasmic reticulum] + KLMA_60040_G3M9 [endoplasmic reticulum] -> D-glucose[endoplasmic reticulum] + KLMA_60040_G2M9 [endoplasmic reticulum]

3906. KLMA_60040_ERNG_FLII_NG_Rot2p_complex ER Glycan trimming II
   H2O[endoplasmic reticulum] + KLMA_60040_G2M9 [endoplasmic reticulum] -> D-glucose[endoplasmic reticulum] + KLMA_60040_G1M9 [endoplasmic reticulum]

3907. KLMA_60040_ERNG_FLIII_NG_Rot2p_complex ER Glycan trimming III
   H2O[endoplasmic reticulum] + KLMA_60040_G1M9 [endoplasmic reticulum] -> D-glucose[endoplasmic reticulum] + KLMA_60040_M9 [endoplasmic reticulum]

3908. KLMA_60040_ERNG_FLIV_NG_Mns1p_complex ER demanosylation I
   H2O[endoplasmic reticulum] + KLMA_60040_M9 [endoplasmic reticulum] -> D-mannose [endoplasmic reticulum] + KLMA_60040_M8 [endoplasmic reticulum]

3909. KLMA_60040_M8_COPII_TransM_ERGL1B_sec_Sec12p_Sar1p_Sec23p_Sec24p_Bet1p_Bos1p_complex Pre budding complex forming for soluble proteins
   H2O[endoplasmic reticulum] + GTP [endoplasmic reticulum] + KLMA_60040_M8 [endoplasmic reticulum] -> H+[endoplasmic reticulum] + GDP [endoplasmic reticulum] + phosphate [endoplasmic reticulum] + KLMA_60040_M8_COP_coated [endoplasmic reticulum]

3910. KLMA_60040_M8_COPII_common_ERGLA_Sec12p_Sar1p_Sec23p_Sec24p_Erv29p COPII formation
   KLMA_60040_M8_COP_coated [endoplasmic reticulum] -> KLMA 60040 M8 COP coated [cytoplasm]

3911. KLMA_60040_M8_COPII_common_ERGLA_Ypt1p_Uso1p_bug1p_Bet3p_Bet5p_Trs20p_Trs23p_Trs31p_Trs33p COPII fusion
   H2O [cytoplasm] + GTP [cytoplasm] + KLMA 60040 M8 COP coated [cytoplasm] -> H+ [cytoplasm] + phosphate [cytoplasm] + GDP [cytoplasm] + KLMA 60040 M8[Golgi] [Golgi]

3912. KLMA 60040 M9 ERAD misfold sec Kar2p complex
   10 H2O[endoplasmic reticulum] + 10 ATP [endoplasmic reticulum] + KLMA_60040_M9 [endoplasmic reticulum] -> 10 H+[endoplasmic reticulum] + 10 phosphate [endoplasmic reticulum] + 10 ADP [endoplasmic reticulum] + KLMA_60040_M9_misf [endoplasmic reticulum]

3913. KLMA_60040_M9_ER demanosylation_s_ERAD3A_sec_Mns1p_complex
   H2O[endoplasmic reticulum] + KLMA_60040_M9_misf_G1 [endoplasmic reticulum] -> D-mannose [endoplasmic reticulum] + KLMA_60040_M9_misf_G2 [endoplasmic reticulum]

3914. KLMA_60040_M9_ERNG_FL_NG_Htm1p_Pdi1P complex ER demanosylation
   H2O[endoplasmic reticulum] + KLMA_60040_M9_misf_G2 [endoplasmic reticulum] -> D-mannose [endoplasmic reticulum] + KLMA_60040_M9_misf_G3 [endoplasmic reticulum]

3915. KLMA 60040 M9 cycle accumulation sec acc kar2p complex
   100 H2O[endoplasmic reticulum] + 100 ATP [endoplasmic reticulum] + KLMA_60040_M9_misf2 [endoplasmic reticulum] -> 100 H+[endoplasmic reticulum] + 100 phosphate [endoplasmic reticulum] + 100 ADP [endoplasmic reticulum] + KLMA_60040_M9_misfolding_acc [endoplasmic reticulum]

3916. KLMA_60041_ERNG_FLI_NG_Cwh41p_complex ER Glycan trimming I
   H2O[endoplasmic reticulum] + KLMA_60041_G3M9 [endoplasmic reticulum] -> D-glucose[endoplasmic reticulum] + KLMA_60041_G2M9 [endoplasmic reticulum]

3917. KLMA_60041_ERNG_FLII_NG_Rot2p_complex ER Glycan trimming II
   H2O[endoplasmic reticulum] + KLMA_60041_G2M9 [endoplasmic reticulum] -> D-glucose[endoplasmic reticulum] + KLMA_60041_G1M9 [endoplasmic reticulum]

3918. KLMA_60041_ERNG_FLIII_NG_Rot2p_complex ER Glycan trimming III
   H2O[endoplasmic reticulum] + KLMA_60041_G1M9 [endoplasmic reticulum] -> D-glucose[endoplasmic reticulum] + KLMA_60041_M9 [endoplasmic reticulum]

3919. KLMA_60041_ERNG_FLIV_NG_Mns1p_complex ER demanosylation I
   H2O[endoplasmic reticulum] + KLMA_60041_M9 [endoplasmic reticulum] -> D-mannose [endoplasmic reticulum] + KLMA_60041_M8 [endoplasmic reticulum]

3920. KLMA_60041_M8_s_COPII_normal_ERGL1A_sec_Sec12p_Sar1p_Sec23p_Sec24p_Erv29p_Bet1p_Bos1p_complex Pre budding complex forming for soluble proteins
   H2O[endoplasmic reticulum] + GTP [endoplasmic reticulum] + KLMA_60041_M8 [endoplasmic reticulum] -> H+[endoplasmic reticulum] + GDP [endoplasmic reticulum] + phosphate [endoplasmic reticulum] + KLMA_60041_M8_COP_coated [endoplasmic reticulum]

3921. KLMA_60041_M8_COPII_common_ERGLA_Sec12p_Sar1p_Sec23p_Sec24p_Erv29p COPII formation
   KLMA_60041_M8_COP_coated [endoplasmic reticulum] -> KLMA 60041 M8 COP coated [cytoplasm]

3922. KLMA_60041_M8_COPII_common_ERGLA_Ypt1p_Uso1p_bug1p_Bet3p_Bet5p_Trs20p_Trs23p_Trs31p_Trs33p COPII fusion
   H2O [cytoplasm] + GTP [cytoplasm] + KLMA 60041 M8 COP coated [cytoplasm] -> H+ [cytoplasm] + phosphate [cytoplasm] + GDP [cytoplasm] + KLMA 60041 M8[Golgi] [Golgi]

3923. KLMA 60041 M9 ERAD misfold sec Kar2p complex
   9 H2O[endoplasmic reticulum] + 9 ATP [endoplasmic reticulum] + KLMA_60041_M9 [endoplasmic reticulum] -> 9 H+[endoplasmic reticulum] + 9 phosphate [endoplasmic reticulum] + 9 ADP [endoplasmic reticulum] + KLMA_60041_M9_misf [endoplasmic reticulum]

3924. KLMA_60041_M9_ER demanosylation_s_ERAD3A_sec_Mns1p_complex
   H2O[endoplasmic reticulum] + KLMA_60041_M9_misf_G1 [endoplasmic reticulum] -> D-mannose [endoplasmic reticulum] + KLMA_60041_M9_misf_G2 [endoplasmic reticulum]

3925. KLMA_60041_M9_ERNG_FL_NG_Htm1p_Pdi1P complex ER demanosylation
   H2O[endoplasmic reticulum] + KLMA_60041_M9_misf_G2 [endoplasmic reticulum] -> D-mannose [endoplasmic reticulum] + KLMA_60041_M9_misf_G3 [endoplasmic reticulum]

3926. KLMA 60041 M9 cycle accumulation sec acc kar2p complex
   90 H2O[endoplasmic reticulum] + 90 ATP [endoplasmic reticulum] + KLMA_60041_M9_misf2 [endoplasmic reticulum] -> 90 H+[endoplasmic reticulum] + 90 phosphate [endoplasmic reticulum] + 90 ADP [endoplasmic reticulum] + KLMA_60041_M9_misfolding_acc [endoplasmic reticulum]

3927. KLMA_60055_ERNG_FLI_NG_Cwh41p_complex ER Glycan trimming I
   H2O[endoplasmic reticulum] + KLMA_60055_G3M9 [endoplasmic reticulum] -> D-glucose[endoplasmic reticulum] + KLMA_60055_G2M9 [endoplasmic reticulum]

3928. KLMA_60055_ERNG_FLII_NG_Rot2p_complex ER Glycan trimming II
   H2O[endoplasmic reticulum] + KLMA_60055_G2M9 [endoplasmic reticulum] -> D-glucose[endoplasmic reticulum] + KLMA_60055_G1M9 [endoplasmic reticulum]

3929. KLMA_60055_ERNG_FLIII_NG_Rot2p_complex ER Glycan trimming III
   H2O[endoplasmic reticulum] + KLMA_60055_G1M9 [endoplasmic reticulum] -> D-glucose[endoplasmic reticulum] + KLMA_60055_M9 [endoplasmic reticulum]

3930. KLMA_60055_ERNG_FLIV_NG_Mns1p_complex ER demanosylation I
   H2O[endoplasmic reticulum] + KLMA_60055_M9 [endoplasmic reticulum] -> D-mannose [endoplasmic reticulum] + KLMA_60055_M8 [endoplasmic reticulum]

3931. KLMA_60055_M8_COPII_TransM_ERGL1B_sec_Sec12p_Sar1p_Sec23p_Sec24p_Bet1p_Bos1p_complex Pre budding complex forming for soluble proteins
   H2O[endoplasmic reticulum] + GTP [endoplasmic reticulum] + KLMA_60055_M8 [endoplasmic reticulum] -> H+[endoplasmic reticulum] + GDP [endoplasmic reticulum] + phosphate [endoplasmic reticulum] + KLMA_60055_M8_COP_coated [endoplasmic reticulum]

3932. KLMA_60055_M8_COPII_common_ERGLA_Sec12p_Sar1p_Sec23p_Sec24p_Erv29p COPII formation
   KLMA_60055_M8_COP_coated [endoplasmic reticulum] -> KLMA 60055 M8 COP coated [cytoplasm]

3933. KLMA_60055_M8_COPII_common_ERGLA_Ypt1p_Uso1p_bug1p_Bet3p_Bet5p_Trs20p_Trs23p_Trs31p_Trs33p COPII fusion
   H2O [cytoplasm] + GTP [cytoplasm] + KLMA 60055 M8 COP coated [cytoplasm] -> H+ [cytoplasm] + phosphate [cytoplasm] + GDP [cytoplasm] + KLMA 60055 M8[Golgi] [Golgi]

3934. KLMA 60055 M9 ERAD misfold sec Kar2p complex
   13 H2O[endoplasmic reticulum] + 13 ATP [endoplasmic reticulum] + KLMA_60055_M9 [endoplasmic reticulum] -> 13 H+[endoplasmic reticulum] + 13 phosphate [endoplasmic reticulum] + 13 ADP [endoplasmic reticulum] + KLMA_60055_M9_misf [endoplasmic reticulum]

3935. KLMA_60055_M9_ER demanosylation_s_ERAD3A_sec_Mns1p_complex
   H2O[endoplasmic reticulum] + KLMA_60055_M9_misf_G1 [endoplasmic reticulum] -> D-mannose [endoplasmic reticulum] + KLMA_60055_M9_misf_G2 [endoplasmic reticulum]

3936. KLMA_60055_M9_ERNG_FL_NG_Htm1p_Pdi1P complex ER demanosylation
   H2O[endoplasmic reticulum] + KLMA_60055_M9_misf_G2 [endoplasmic reticulum] -> D-mannose [endoplasmic reticulum] + KLMA_60055_M9_misf_G3 [endoplasmic reticulum]

3937. KLMA 60055 M9 cycle accumulation sec acc kar2p complex
   130 H2O[endoplasmic reticulum] + 130 ATP [endoplasmic reticulum] + KLMA_60055_M9_misf2 [endoplasmic reticulum] -> 130 H+[endoplasmic reticulum] + 130 phosphate [endoplasmic reticulum] + 130 ADP [endoplasmic reticulum] + KLMA_60055_M9_misfolding_acc [endoplasmic reticulum]

Subsystem: Transport